1475-2859-12-118-s6 (pvilaca/metabolicmodels): Phenylalanine Metabolism
Organism: an organism or community that the file does not name
4 reactions and 4 genes.

1. L-alanine transaminase (ALATA_L), EC 2.6.1.2
   2-Oxoglutarate + L-Alanine ⇌ L-Glutamate + Pyruvate  (cytosol)
   Genes: CLJU_c21290

2. aspartate transaminase (ASPTA), EC 2.6.1.1
   2-Oxoglutarate + L-Aspartate ⇌ L-Glutamate + Oxaloacetate  (cytosol)
   Genes: CLJU_c21290 or CLJU_c13340 or CLJU_c29390

3. phenylalanine transaminase (PHETA1), EC 2.6.1.1, 2.6.1.5, 2.6.1.57
   2-Oxoglutarate + L-Phenylalanine ⇌ L-Glutamate + Phenylpyruvate  (cytosol)
   Genes: CLJU_c13340 or CLJU_c04650

4. tyrosine transaminase (TYRTA), EC 2.6.1.1, 2.6.1.5, 2.6.1.57
   2-Oxoglutarate + L-Tyrosine ⇌ 3-(4-Hydroxyphenyl)pyruvate + L-Glutamate  (cytosol)
   Genes: CLJU_c13340 or CLJU_c04650